One subsystem of The Consensus Genome-Scale Metabolic Model of Yeast (ankueken/concordant_complexes), a genome-scale metabolic model of Saccharomyces cerevisiae S288C: 26 reactions and 20 genes.

- 5-formyltetrahydrofolic acid + ATP -> 5,10-methenyl-THF + ADP + phosphate in the cytoplasm. 5-formethyltetrahydrofolate cyclo-ligase, encoded by FAU1 [YER183C].
- 5,10-methenyl-THF + H2O <-> 10-formyl-THF + H+ in the cytoplasm. methenyltetrahydrofolate cyclohydrolase, encoded by ADE3 [YGR204W].
- ATP + formate + THF <-> 10-formyl-THF + ADP + phosphate in the cytoplasm. formate-tetrahydrofolate ligase, encoded by ADE3 [YGR204W].
- 10-formyl-THF + 5-phospho-ribosyl-glycineamide -> 5'-phosphoribosyl-N-formylglycineamide + H+ + THF in the cytoplasm. glycinamide ribotide transformylase, encoded by ADE8 [YDR408C].
- L-serine + THF <-> 5,10-methylenetetrahydrofolate + H2O + L-glycine in the cytoplasm. glycine hydroxymethyltransferase, encoded by SHM2 [YLR058C]. NOTES: alternative MetaNetX ID MNXR124474 (PR #220)
- 5,10-methylenetetrahydrofolate + H+ + NADPH -> 5-methyltetrahydrofolate + NADP(+) in the cytoplasm. 5,10-methylenetetrahydrofolate reductase (NADPH), encoded by MET13 [YGL125W] or MET12 [YPL023C]. NOTES: model.S(601,63) curated (PR #222)
- 5,10-methylenetetrahydrofolate + NADP(+) <-> 5,10-methenyl-THF + NADPH in the cytoplasm. methylenetetrahydrofolate dehydrogenase (NADP), encoded by ADE3 [YGR204W].
- 5,10-methylenetetrahydrofolate + NAD -> 5,10-methenyl-THF + NADH in the cytoplasm. methylenetetrahydrofolate dehydrogenase (NAD), encoded by MTD1 [YKR080W].
- 5,10-methylenetetrahydrofolate + dUMP -> dihydrofolic acid + dTMP in the cytoplasm. thymidylate synthase, encoded by CDC21 [YOR074C].
- dihydrofolic acid + H+ + NADPH -> NADP(+) + THF in the cytoplasm. dihydrofolate reductase, encoded by DFR1 [YOR236W].
- 10-formyl-THF + AICAR <-> phosphoribosyl-formamido-carboxamide + THF in the cytoplasm. phosphoribosylaminoimidazolecarboxamide formyltransferase, encoded by ADE16 [YLR028C] or ADE17 [YMR120C].
- phosphoribosyl-formamido-carboxamide <-> H2O + IMP in the cytoplasm. inosine monophosphate cyclohydrolase, encoded by ADE16 [YLR028C] or ADE17 [YMR120C].
- dihydrofolic acid + H+ + NADPH -> NADP(+) + THF in the mitochondrion. dihydrofolate reductase, encoded by DFR1 [YOR236W].
- 5,10-methylenetetrahydrofolate + NADP(+) <-> 5,10-methenyl-THF + NADPH in the mitochondrion. methylenetetrahydrofolate dehydrogenase (NADP), encoded by MIS1 [YBR084W].
- 5,10-methenyl-THF + H2O <-> 10-formyl-THF + H+ in the mitochondrion. methenyltetrahydrifikate cyclohydrolase, encoded by MIS1 [YBR084W].
- ATP + formate + THF <-> 10-formyl-THF + ADP + phosphate in the mitochondrion. formate-tetrahydrofolate ligase, encoded by MIS1 [YBR084W].
- 10-formyl-THF + Met-tRNA(Met) -> fMet-tRNA(fMet) + H+ + THF in the mitochondrion. methionyl-tRNA formyltransferase, encoded by FMT1 [YBL013W]. NOTES: alternative MetaNetX ID MNXR124973 (PR #220)
- L-glycine + NAD + THF -> 5,10-methylenetetrahydrofolate + ammonium + CO2 + NADH in the mitochondrion. glycine cleavage system, encoded by GCV3 [YAL044C] and GCV1 [YDR019C] and LPD1 [YFL018C] and GCV2 [YMR189W].
- L-serine + THF <-> 5,10-methylenetetrahydrofolate + H2O + L-glycine in the mitochondrion. glycine hydroxymethyltransferase, encoded by SHM1 [YBR263W]. NOTES: alternative MetaNetX ID MNXR124474 (PR #220)
- H+ + L-glycine + lipoamide -> CO2 + S(8)-aminomethyldihydrolipoamide in the mitochondrion. glycine-cleavage complex (lipoamide), encoded by GCV3 [YAL044C] and GCV1 [YDR019C] and LPD1 [YFL018C] and GCV2 [YMR189W].
- S(8)-aminomethyldihydrolipoamide + THF -> 5,10-methylenetetrahydrofolate + ammonium + dihydrolipoamide in the mitochondrion. glycine-cleavage system (lipoamide), encoded by GCV3 [YAL044C] and GCV1 [YDR019C] and LPD1 [YFL018C] and GCV2 [YMR189W].
- dihydrolipoamide + NAD -> H+ + lipoamide + NADH in the mitochondrion. glycine-cleavage complex (lipoamide), encoded by (GCV3 [YAL044C] and GCV1 [YDR019C] and LPD1 [YFL018C] and GCV2 [YMR189W]) or (KGD2 [YDR148C] and LPD1 [YFL018C] and KGD1 [YIL125W]).
- L-glycine + lipoylprotein -> CO2 + S(8)-aminomethyldihydrolipoylprotein in the mitochondrion. glycine-cleavage complex (lipoylprotein), encoded by GCV3 [YAL044C] and GCV1 [YDR019C] and LPD1 [YFL018C] and GCV2 [YMR189W]. NOTES: model.S(606,395) curated (PR #222)
- H+ + S(8)-aminomethyldihydrolipoylprotein + THF -> 5,10-methylenetetrahydrofolate + ammonium + dihydrolipoylprotein in the mitochondrion. glycine-cleavage complex (lipoylprotein), encoded by GCV3 [YAL044C] and GCV1 [YDR019C] and LPD1 [YFL018C] and GCV2 [YMR189W]. NOTES: MetaNetX ID curated (PR #220) | KEGG ID curated (PR #220) | model.S(606,396) curated (PR #222)
- dihydrolipoylprotein + NAD -> H+ + lipoylprotein + NADH in the mitochondrion. glycine-cleavage complex (lipoylprotein), encoded by GCV3 [YAL044C] and GCV1 [YDR019C] and LPD1 [YFL018C] and GCV2 [YMR189W].
- 5,10-methenyl-THF + H2O -> 5-formyltetrahydrofolic acid + H+ in the mitochondrion. tetrahydrofolate aminomethyltransferase, encoded by GCV3 [YAL044C] and GCV1 [YDR019C] and LPD1 [YFL018C] and GCV2 [YMR189W].

Genes: MET13, MET12, FAU1, DFR1, ADE3, MIS1, ADE8, GCV3, GCV1, LPD1, GCV2, SHM2, SHM1, KGD2, KGD1, ADE16, ADE17, FMT1, MTD1, CDC21

Subsystem: One carbon pool by folate